Cardiolipin Biosynthesis CL(20:5(5Z,8Z,11Z,14Z,17Z)/18:2(9Z,12Z)/18:1(9Z)/16:0) (SMP0704647)

Organism: Rattus norvegicus
Category: Metabolite Pathway / Metabolic
Propagated by homology from SMP0243095

Description
Cardiolipin (CL) is an important component of the inner mitochondrial membrane where it constitutes about 20% of the total lipid composition. It is essential for the optimal function of numerous enzymes that are involved in mitochondrial energy metabolism (Wikipedia). Cardiolipin biosynthesis occurs mainly in the mitochondria, but there also exists an alternative synthesis route for CDP-diacylglycerol that takes place in the endoplasmic reticulum. This second route may supplement this pathway. All membrane-localized enzymes are coloured dark green in the image. First, dihydroxyacetone phosphate (or glycerone phosphate) from glycolysis is used by the cytosolic enzyme glycerol-3-phosphate dehydrogenase [NAD(+)] to synthesize sn-glycerol 3-phosphate. Second, the mitochondrial outer membrane enzyme glycerol-3-phosphate acyltransferase esterifies an acyl-group to the sn-1 position of sn-glycerol 3-phosphate to form 1-acyl-sn-glycerol 3-phosphate (lysophosphatidic acid or LPA). Third, the enzyme 1-acyl-sn-glycerol-3-phosphate acyltransferase converts LPA into phosphatidic acid (PA or 1,2-diacyl-sn-glycerol 3-phosphate) by esterifying an acyl-group to the sn-2 position of the glycerol backbone. PA is then transferred to the inner mitochondrial membrane to continue cardiolipin synthesis. Fourth, magnesium-dependent phosphatidate cytidylyltransferase catalyzes the conversion of PA into CDP-diacylglycerol. Fifth, CDP-diacylglycerol--glycerol-3-phosphate 3-phosphatidyltransferase synthesizes phosphatidylglycerophosphate (PGP). Sixth, phosphatidylglycerophosphatase and protein-tyrosine phosphatase dephosphorylates PGP to form phosphatidylglycerol (PG). Last, cardiolipin synthase catalyzes the synthesis of cardiolipin by transferring a phosphatidyl group from a second CDP-diacylglycerol to PG. It requires a divalent metal cation cofactor.

References
PMID 15057822, PMID 22673903, PMID 15489334, PMID 15632090